Phenylalanine metabolism in Mycobacterium triviale
Subsystem of 1798.4 (emmamglass/ProbioticsAndWomensHealth), a genome-scale metabolic model of Mycobacterium triviale. It holds 28 reactions and 66 genes.
The model file names no subsystems; reactions are grouped by the subsystem or pathway that their identifiers have in BiGG, VMH, KEGG or MetaCyc, so a group may be only a fragment of its pathway.
The model names genes by KEGG entries, such as mjd:JDM601_3704. These are probably homologs, not this organism's own genes.

1. 2,3-Dehydroadipyl-Coa Hydratase (rxn37816_c), EC 4.2.1.17
   (3S)-3-Hydroxyadipyl-CoA <=> 5-Carboxy-2-pentenoyl-CoA + H2O  (cytosol)
   Genes: mjd:JDM601_3704 or mter:4434518_01003 or mye:AB431_01850 or dex:HWD60_13890 or mkr:MKOR_00130 or mphl:MPHLCCUG_00894 or mkr:MKOR_39100 or mjd:JDM601_1121 or myn:MyAD_06365 or mkr:MKOR_18100 or mjd:JDM601_1421 or mkr:MKOR_16150 or mkr:MKOR_10200 or mkr:MKOR_37930 or mkr:MKOR_33310 or mjd:JDM601_1016 or mkr:MKOR_23170 or mhib:MHIB_30470 or mkr:MKOR_36310 or mkr:MKOR_38320

2. 3-oxo-5,6-dehydrosuberyl-CoA thiolase (rxn38535_c), EC 2.3.1.16
   (5Z)-7-carboxy-3-oxohept-5-enoyl-CoA + CoA <=> Acetyl-CoA + 5-Carboxy-2-pentenoyl-CoA  (cytosol)
   Genes: aalg:AREALGSMS7_02917 or psuu:Psuf_001480 or maqu:Maq22A_1p36215

3. Succinyl-CoA:acetyl-CoA C-acyltransferase (rxn00598_c), EC 2.3.1.-, 2.3.1.16, 2.3.1.174
   Acetyl-CoA + Succinyl-CoA <=> 3-Oxoadipyl-CoA + CoA  (cytosol)
   Genes: mkr:MKOR_28560 or mkr:MKOR_40750 or mjd:JDM601_2546

4. 3-Hydroxyadipyl-Coa Dehydrogenase (rxn37809_c), EC 1.1.1.157, 1.1.1.35
   NAD + (3S)-3-Hydroxyadipyl-CoA <=> NADH + H+ + 3-Oxoadipyl-CoA  (cytosol)
   Genes: mkr:MKOR_00130 or myv:G155_00535 or mkr:MKOR_25510 or mkr:MKOR_37930 or mcht:MCHIJ_08190

5. Acetaldehyde Dehydrogenase (Acetylating) (rxn32711_c), EC 1.2.1.10
   NAD + CoA + Acetaldehyde <=> NADH + Acetyl-CoA + H+  (cytosol)
   Genes: mkr:MKOR_36610

6. N-Benzoylglycine amidohydrolase (rxn01037_c), EC 3.5.1.32
   Hippurate + H2O <=> Benzoate + Glycine  (cytosol)
   Genes: buj:BurJV3_1744 or bam:Bamb_5896

7. 4-Hydroxy-2-Oxopentanoate Pyruvate-Lyase (Acetaldehyde-Forming) (rxn00540_c), EC 4.1.3.39
   Pyruvate + Acetaldehyde <=> 4-Hydroxy-2-oxovalerate  (cytosol)
   Genes: mkr:MKOR_35810

8. 2-oxopent-4-enoate hydratase (rxn01893_c), EC 4.2.1.80
   Oxopent-4-enoate + H2O <=> 4-Hydroxy-2-oxovalerate  (cytosol)
   Genes: mjd:JDM601_3681

9. 2-hydroxy-6-ketononotrienedioate hydrolase (rxn04604_c), EC 3.7.1.-, 3.7.1.14
   2-Hydroxy-6-ketononatrienedioate + H2O => Oxopent-4-enoate + H+ + Fumarate  (cytosol)
   Genes: actw:F7P10_19815 or tcu:Tcur_3522 or hmu:Hmuk_0986

10. 3-(3-Hydroxyphenyl)Propanoate,Nadh:Oxygen Oxidoreductase (2-Hydroxylating) (rxn04601_c), EC 1.14.13.127
   Dihydro-3-coumaric acid + NADH + O2 + H+ => 2,3-Dihydroxyphenylpropanoate + H2O + NAD  (cytosol)
   Genes: roo:G5S37_12710 or arh:AHiyo8_50010

11. 2,3-dihydroxypheylpropionate 1,2-dioxygenase (rxn03038_c), EC 1.13.11.16
   O2 + 2,3-Dihydroxyphenylpropanoate => H+ + 2-Hydroxy-6-oxonona-2,4-diene-1,9-dioate  (cytosol)

12. 2-Hydroxy-6-Oxonona-2,4-Diene-1,9-Dioate Succinylhydrolase (rxn01895_c), EC 3.7.1.-, 3.7.1.14
   2-Hydroxy-6-oxonona-2,4-diene-1,9-dioate + H2O => Succinate + H+ + Oxopent-4-enoate  (cytosol)
   Genes: actw:F7P10_19815 or tcu:Tcur_3522 or hmu:Hmuk_0986

13. (2E)-3-(3-Hydroxyphenyl)Prop-2-Enoate,Nadh:Oxygen Oxidoreductase (2-Hydroxylating) (rxn04602_c), EC 1.14.13.127
   3-Coumaric acid + NADH + O2 + H+ => 2,3-dihydroxicinnamic acid + H2O + NAD  (cytosol)
   Genes: roo:G5S37_12710 or arh:AHiyo8_50010

14. 2-phenylacetamide amidohydrolase (rxn32389_c), EC 3.5.1.4
   2-Phenylacetamide + H2O + H+ <=> PACT + NH3  (cytosol)
   Genes: mkr:MKOR_04000 or mkr:MKOR_16750 or lagg:B0E33_10030 or mxe:MYXE_15810

15. Phenylacetate-Coa Ligase (rxn30045_c), EC 6.2.1.30
   ATP + CoA + PACT => PPi + AMP + 2 H+ + Phenylacetyl-CoA  (cytosol)
   Genes: dwd:DSCW_47150

16. Phenylacetyl-Coa:Oxygen Oxidoreductase (1,2-Epoxidizing) (rxn16679_c), EC 1.14.13.149
   Phenylacetyl-CoA + NADPH + O2 + H+ => 2-(1,2-Epoxy-1,2-dihydrophenyl)acetyl-CoA + H2O + NADP  (cytosol)
   Genes: sace:GIY23_11530 or aeb:C6I20_03080 or mara:D0851_06895 or samy:DB32_005349 or ndk:I601_2864

17. phenylacetyl-CoA:quinone oxidoreductase (rxn04999_c), EC 1.17.5.1
   2 Chinone + H2O + Phenylacetyl-CoA <=> Phenylglyoxylyl-CoA + 2 Quinol  (cytosol)
   Genes: cari:FNU76_15275

18. phenylglyoxylyl-CoA hydrolase (rxn05047_c), EC 3.1.2.25
   H2O + Phenylglyoxylyl-CoA => Benzoylformate + CoA + H+  (cytosol)
   Genes: cari:FNU76_15275

19. Caffeoyl-CoA O-methyltransferase (rxn33688_c), EC 2.1.1.104
   Caffeoyl-CoA + S-Adenosyl-L-methionine <=> Feruloyl-CoA + S-Adenosyl-homocysteine + H+  (cytosol)
   Genes: rca:Rcas_1933 or pste:PSTEL_10895

20. 2-(1,2-Epoxy-1,2-Dihydrophenyl)Acetyl-Coa Isomerase (rxn16678_c), EC 5.3.3.18
   2-Oxepin-2(3H)-ylideneacetyl-CoA => 2-(1,2-Epoxy-1,2-dihydrophenyl)acetyl-CoA  (cytosol)
   Genes: aalg:AREALGSMS7_02917 or psuu:Psuf_001480 or maqu:Maq22A_1p36215

21. Phenylalanine Transaminase (rxn38254_c), EC 2.6.1.1, 2.6.1.5, 2.6.1.57
   L-Glutamate + Phenylpyruvate <=> 2-Oxoglutarate + L-Phenylalanine  (cytosol)
   Genes: mkr:MKOR_04840 or mkr:MKOR_09440 or mkr:MKOR_33350 or thep:DYI95_001560

22. L-Phenylalanine Ammonia-Lyase (Trans-Cinnamate-Forming) (rxn00495_c), EC 4.3.1.24, 4.3.1.25, 4.3.1.5
   L-Phenylalanine => (E)-Cinnamate + NH3  (cytosol)

23. trans-Cinnamate,NADH:oxygen oxidoreductase (2,3-hydroxylating) (rxn04598_c), EC 1.14.12.19
   (E)-Cinnamate + NADH + O2 + H+ => cis-3-(3-Carboxyethenyl)-3,5-cyclohexadiene-1,2-diol + NAD  (cytosol)
   Genes: kbs:EPA93_33795 or mkr:MKOR_07880 or mkr:MKOR_22810 or oek:FFI11_004130 or mkr:MKOR_28250

24. Phenylpropanoate:NAD+ delta2-oxidoreductase (rxn01610_c), EC 1.3.1.31
   NADH + H+ + (E)-Cinnamate <=> Phenylpropanoate + NAD  (cytosol)
   Genes: sanw:G7063_03600 or nth:Nther_1022

25. 3-phenylpropanoate,NADH:oxygen oxidoreductase (2,3-hydroxylating) (rxn04597_c), EC 1.14.12.19
   Phenylpropanoate + NADH + O2 + H+ => cis-3-(3-carboxyethyl)-3,5-cyclohexadiene-1,2-diol + NAD  (cytosol)
   Genes: kbs:EPA93_33795 or mkr:MKOR_07880 or mkr:MKOR_22810 or oek:FFI11_004130 or mkr:MKOR_28250

26. 3-(Cis-5,6-Dihydroxycyclohexa-1,3-Dien-1-Yl)Propanoate:Nad+ Oxidoreductase (rxn04599_c), EC 1.3.1.87
   NAD + cis-3-(3-carboxyethyl)-3,5-cyclohexadiene-1,2-diol => NADH + H+ + 2,3-Dihydroxyphenylpropanoate  (cytosol)

27. Aminephen-Rxn.P (rxn19157_c), EC 1.4.3.21, 1.4.3.4, 1.4.3.6
   Phenethylamine + H2O + O2 => NH3 + H2O2 + alpha-Tolualdehyde  (cytosol)
   Genes: nbr:O3I_013440

28. Phenylethylalcohol:NAD+ oxidoreductase (rxn38430_c), EC 1.1.1.1, 1.1.1.90
   alpha-Tolualdehyde + NADH + H+ <=> 2-phenylethanol + NAD  (cytosol)
   Genes: mkr:MKOR_00080 or gta:BCM27_04520